# Cardiolipin Biosynthesis CL(i-13:0/18:2(9Z,11Z)/21:0/21:0) (SMP0702593)

Organism: Rattus norvegicus
Category: Metabolite Pathway / Metabolic
Propagated by homology from SMP0242191

## Description
Cardiolipin (CL) is an important component of the inner mitochondrial membrane where it constitutes about 20% of the total lipid composition. It is essential for the optimal function of numerous enzymes that are involved in mitochondrial energy metabolism (Wikipedia). Cardiolipin biosynthesis occurs mainly in the mitochondria, but there also exists an alternative synthesis route for CDP-diacylglycerol that takes place in the endoplasmic reticulum. This second route may supplement this pathway. All membrane-localized enzymes are coloured dark green in the image. First, dihydroxyacetone phosphate (or glycerone phosphate) from glycolysis is used by the cytosolic enzyme glycerol-3-phosphate dehydrogenase [NAD(+)] to synthesize sn-glycerol 3-phosphate. Second, the mitochondrial outer membrane enzyme glycerol-3-phosphate acyltransferase esterifies an acyl-group to the sn-1 position of sn-glycerol 3-phosphate to form 1-acyl-sn-glycerol 3-phosphate (lysophosphatidic acid or LPA). Third, the enzyme 1-acyl-sn-glycerol-3-phosphate acyltransferase converts LPA into phosphatidic acid (PA or 1,2-diacyl-sn-glycerol 3-phosphate) by esterifying an acyl-group to the sn-2 position of the glycerol backbone. PA is then transferred to the inner mitochondrial membrane to continue cardiolipin synthesis. Fourth, magnesium-dependent phosphatidate cytidylyltransferase catalyzes the conversion of PA into CDP-diacylglycerol. Fifth, CDP-diacylglycerol--glycerol-3-phosphate 3-phosphatidyltransferase synthesizes phosphatidylglycerophosphate (PGP). Sixth, phosphatidylglycerophosphatase and protein-tyrosine phosphatase dephosphorylates PGP to form phosphatidylglycerol (PG). Last, cardiolipin synthase catalyzes the synthesis of cardiolipin by transferring a phosphatidyl group from a second CDP-diacylglycerol to PG. It requires a divalent metal cation cofactor.

## References
PMID 15057822, PMID 22673903, PMID 15489334, PMID 15632090